One subsystem of 161 (emmaatlls/git_repository_emma), a genome-scale metabolic model of an organism or community that the file does not name: 8 reactions and 5 genes.
The model file names no subsystems; reactions are grouped by the subsystem or pathway that their identifiers have in BiGG, VMH, KEGG or MetaCyc, so a group may be only a fragment of its pathway.

reaction | equation | compartment | EC | gene rule | PMID
RXN-12960 | ATP + Maltose ⇌ ADP + H+ + Alpha-maltose 1-phosphate | cytosol | - | JKJGDJ_01419 | -
Maltosyltransferase  4 units specific | 2 Alpha-maltose 1-phosphate → Glycogen 4 units linear glucan + 2 Phosphate | cytosol | - | - | -
1 4 alpha glucan branching enzyme  glyg4n   bglyg4n | Glycogen 4 units linear glucan → Branching glycogen 4 units | cytosol | - | JKJGDJ_05131 | -
Glycogen debranching enzyme  bglyg4n   glyg4n | Branching glycogen 4 units → Glycogen 4 units linear glucan | cytosol | - | JKJGDJ_05132 | -
Isoamylase | Branching glycogen 4 units + H2O → Maltotetraose | cytosol | - | JKJGDJ_05132 | -
Alpha glucosidase | H2O + Maltose → 2 D-Glucose | cytosol | 3.2.1.20 | JKJGDJ_05133 | -
Maltose 6  phosphate glucosidase | H2O + Maltose 6'-phosphate ⇌ D-Glucose 6-phosphate + D-Glucose | cytosol | 3.2.1.122 | - | -
MNXR86162 | Maltose + Phosphate → H2O + Maltose 6'-phosphate | cytosol | - | JKJGDJ_01091 | -

Subsystem: Starch and sucrose metabolism